One subsystem of AGORA2 Enterococcus faecalis ATCC 29200, a genome-scale metabolic model of Enterococcus faecalis ATCC 29200, version 2.01: 11 reactions and 20 genes.

1. tRNA uracil 4-sulfurtransferase
   Adenylyl-[ThiS protein] + S-sulfanylcysteine-[IscS protein] + NADPH <-> AMP + HS-[IscS protein] + NADP+ + Thiocarboxy-[ThiS protein]  (cytosol)
   Genes: 525271.4.2089_15.peg

2. thiazole phosphate synthesis
   ATP + L-cysteine + 1-deoxy-D-xylulose 5-phosphate + L-tyrosine -> 4-Hydroxy-benzyl alcohol + 4-Methyl-5-(2-phosphoethyl)-thiazole + L-alanine + AMP + CO2 + H2O + H+ + Diphosphate  (cytosol)
   Genes: unknown gene and (UMK_RS14865 or UMK_RS13500 or WP_002356959.1 or WP_002385768.1 or WP_002356958.1) and unknown genes

3. thiamine-phosphate diphosphorylase, EC 2.5.1.3
   2-Methyl-4-amino-5-hydroxymethylpyrimidine diphosphate + 4-Methyl-5-(2-phosphoethyl)-thiazole + H+ -> Diphosphate + Thiamin monophosphate  (cytosol)
   Genes: UMK_RS15835

4. thiamine-phosphate kinase, EC 2.7.4.16
   ATP + Thiamin monophosphate -> ADP + Thiamine diphosphate  (cytosol)
   Genes: UMK_RS08350 or WP_002355777.1

5. Thiamine-phosphate diphosphorylase
   2-Methyl-4-amino-5-hydroxymethylpyrimidine diphosphate + 4-Methyl-5-[2-(phosphonooxy)ethyl]-1,3-thiazole-2-carboxylate + 2 H+ <-> CO2 + Diphosphate + Thiamin monophosphate  (cytosol)
   Genes: 525271.4.958_5.peg

6. Thiamin Pyrophosphokinase (Ec 2.7.6.2)
   ATP + Thiamin -> AMP + H+ + Thiamine diphosphate  (cytosol)
   Genes: UMK_RS17425

7. thiamine kinase, EC 2.7.1.89
   ATP + Thiamin -> ADP + H+ + Thiamin monophosphate  (cytosol)
   Genes: WP_002356818.1

8. thiaminase, EC 3.5.99.2
   H2O + Thiamin -> 4-Amino-5-hydroxymethyl-2-methylpyrimidine + 4-Methyl-5-(2-hydroxyethyl)-thiazole + H+  (cytosol)
   Genes: UMK_RS15790 or (UMK_RS06265 or WP_002355352.1 or UMK_RS06190)

9. hydroxymethylpyrimidine kinase (ATP), EC 2.7.1.49
   4-Amino-5-hydroxymethyl-2-methylpyrimidine + ATP -> 4-Amino-2-methyl-5-phosphomethylpyrimidine + ADP + H+  (cytosol)
   Genes: UMK_RS15830

10. phosphomethylpyrimidine kinase, EC 2.7.4.7
   4-Amino-2-methyl-5-phosphomethylpyrimidine + ATP -> 2-Methyl-4-amino-5-hydroxymethylpyrimidine diphosphate + ADP  (cytosol)
   Genes: 525271.4.959_18.peg

11. hydroxyethylthiazole kinase, EC 2.7.1.50
   4-Methyl-5-(2-hydroxyethyl)-thiazole + ATP -> 4-Methyl-5-(2-phosphoethyl)-thiazole + ADP + H+  (cytosol)
   Genes: UMK_RS15840 or WP_002356343.1

Genes: UMK_RS15840, WP_002356343.1, UMK_RS15830, 525271.4.959_18.peg, 525271.4.2089_15.peg, UMK_RS14865, UMK_RS13500, WP_002356959.1, WP_002385768.1, WP_002356958.1, UMK_RS17425, WP_002356818.1, UMK_RS15790, UMK_RS06265, WP_002355352.1, UMK_RS06190, UMK_RS08350, WP_002355777.1, UMK_RS15835, 525271.4.958_5.peg

Subsystem: Thiamine metabolism